Pathway: Metabolic pathways - Chlamydomonas reinhardtii (part 4 of 9)
KEGG pathway cre01100
Organism: Chlamydomonas reinhardtii (Eukaryotes > Plants > Green algae > Chlorophyceae)
Derived from the reference map by orthology, which does not show that the pathway is active here.
Only part of this genome's gene assignments is listed here.

Jasmonic acid biosynthesis (module M00113, partly present):
7. trans-2-Enoyl-OPC8-CoA => 3-Oxo-OPC8-CoA. 3-Hydroxy-OPC8-CoA <=> trans-2-Enoyl-OPC8-CoA + H2O (R07889, EC 4.2.1.17). Catalysed by enoyl-CoA hydratase/3-hydroxyacyl-CoA dehydrogenase: CHLRE_16g695050v5. Alternatively: 3-Hydroxy-OPC8-CoA + NAD+ <=> 3-Oxo-OPC8-CoA + NADH + H+ (R07890, EC 1.1.1.211, 1.1.1.35). Catalysed by enoyl-CoA hydratase/3-hydroxyacyl-CoA dehydrogenase: CHLRE_16g695050v5.
8. 3-Oxo-OPC8-CoA <=> OPC6-CoA. OPC6-CoA + Acetyl-CoA <=> CoA + 3-Oxo-OPC8-CoA (R07891, EC 2.3.1.16). Catalysed by acetyl-CoA acyltransferase 1: CHLRE_17g723650v5.
9. OPC6-CoA <=> trans-2-Enoyl-OPC6-CoA. OPC6-CoA + FAD <=> trans-2-Enoyl-OPC6-CoA + FADH2 (R07892, EC 1.3.3.6). Catalysed by acyl-CoA oxidase: CHLRE_05g232002v5, CHLRE_11g467350v5, CHLRE_16g687350v5, CHLRE_16g689050v5, CHLRE_16g695100v5.
10. trans-2-Enoyl-OPC6-CoA => 3-Oxo-OPC6-CoA. 3-Hydroxy-OPC6-CoA <=> trans-2-Enoyl-OPC6-CoA + H2O (R07893, EC 4.2.1.17). Catalysed by enoyl-CoA hydratase/3-hydroxyacyl-CoA dehydrogenase: CHLRE_16g695050v5. Alternatively: 3-Hydroxy-OPC6-CoA + NAD+ <=> 3-Oxo-OPC6-CoA + NADH + H+ (R07894, EC 1.1.1.211, 1.1.1.35). Catalysed by enoyl-CoA hydratase/3-hydroxyacyl-CoA dehydrogenase: CHLRE_16g695050v5.
11. 3-Oxo-OPC6-CoA <=> OPC4-CoA. OPC4-CoA + Acetyl-CoA <=> CoA + 3-Oxo-OPC6-CoA (R07895, EC 2.3.1.16). Catalysed by acetyl-CoA acyltransferase 1: CHLRE_17g723650v5.
12. OPC4-CoA <=> trans-2-Enoyl-OPC4-CoA. OPC4-CoA + FAD <=> trans-2-Enoyl-OPC4-CoA + FADH2 (R07896, EC 1.3.3.6). Catalysed by acyl-CoA oxidase: CHLRE_05g232002v5, CHLRE_11g467350v5, CHLRE_16g687350v5, CHLRE_16g689050v5, CHLRE_16g695100v5.
13. trans-2-Enoyl-OPC4-CoA => 3-Oxo-OPC4-CoA. 3-Hydroxy-OPC4-CoA <=> trans-2-Enoyl-OPC4-CoA + H2O (R07897, EC 4.2.1.17). Catalysed by enoyl-CoA hydratase/3-hydroxyacyl-CoA dehydrogenase: CHLRE_16g695050v5. Alternatively: 3-Hydroxy-OPC4-CoA + NAD+ <=> 3-Oxo-OPC4-CoA + NADH + H+ (R07898, EC 1.1.1.211, 1.1.1.35). Catalysed by enoyl-CoA hydratase/3-hydroxyacyl-CoA dehydrogenase: CHLRE_16g695050v5.
14. 3-Oxo-OPC4-CoA <=> (+)-7-Isojasmonic acid CoA. (+)-7-Isojasmonic acid CoA + Acetyl-CoA <=> CoA + 3-Oxo-OPC4-CoA (R07899, EC 2.3.1.16). Catalysed by acetyl-CoA acyltransferase 1: CHLRE_17g723650v5.
15. (+)-7-Isojasmonic acid CoA <=> (+)-7-Isojasmonic acid. Reaction R07902.

N-glycan precursor biosynthesis (module M00055, partly present):
1. Dolichyl phosphate <=> N-Acetyl-D-glucosaminyldiphosphodolichol. UDP-N-acetyl-alpha-D-glucosamine + Dolichyl phosphate <=> UMP + N-Acetyl-D-glucosaminyldiphosphodolichol (R05969, EC 2.7.8.15). Catalysed by UDP-N-acetylglucosamine--dolichyl-phosphate N-acetylglucosaminephosphotransferase: CHLRE_16g663100v5.
2. N-Acetyl-D-glucosaminyldiphosphodolichol <=> N,N'-Chitobiosyldiphosphodolichol. UDP-N-acetyl-D-glucosamine + N-Acetyl-D-glucosaminyldiphosphodolichol <=> UDP + N,N'-Chitobiosyldiphosphodolichol (R05970, EC 2.4.1.141). Catalysed by beta-1,4-N-acetylglucosaminyltransferase: CHLRE_13g585850v5; beta-1,4-N-acetylglucosaminyltransferase: CHLRE_16g669950v5.
3. N,N'-Chitobiosyldiphosphodolichol <=> (GlcNAc)2 (Man)1 (PP-Dol)1. GDP-D-mannose + N,N'-Chitobiosyldiphosphodolichol <=> GDP + G00003 (R05972, EC 2.4.1.142). Catalysed by beta-1,4-mannosyltransferase: CHLRE_12g516550v5.
4. (GlcNAc)2 (Man)1 (PP-Dol)1 <=> (GlcNAc)2 (Man)2 (PP-Dol)1. GDP-D-mannose + G00003 <=> GDP + G00004 (R05973, EC 2.4.1.132). Catalysed by alpha-1,3/alpha-1,6-mannosyltransferase: CHLRE_02g095147v5.
5. (GlcNAc)2 (Man)2 (PP-Dol)1 <=> (GlcNAc)2 (Man)3 (PP-Dol)1. GDP-D-mannose + G00004 <=> GDP + G00005 (R06238, EC 2.4.1.257). Catalysed by alpha-1,3/alpha-1,6-mannosyltransferase: CHLRE_02g095147v5.
6. (GlcNAc)2 (Man)3 (PP-Dol)1 <=> (GlcNAc)2 (Man)4 (PP-Dol)1. G00005 + GDP-D-mannose <=> G10526 + GDP (R06127, EC 2.4.1.131). Catalysed by alpha-1,2-mannosyltransferase: CHLRE_01g058521v5.
7. (GlcNAc)2 (Man)4 (PP-Dol)1 <=> (GlcNAc)2 (Man)5 (PP-Dol)1. G10526 + GDP-D-mannose <=> G00006 + GDP (R06128, EC 2.4.1.131). Catalysed by alpha-1,2-mannosyltransferase: CHLRE_01g058521v5.
8. (GlcNAc)2 (Man)5 (PP-Dol)1 <=> (GlcNAc)2 (Man)6 (PP-Dol)1. Reaction R06258.
9. (GlcNAc)2 (Man)6 (PP-Dol)1 <=> (GlcNAc)2 (Man)7 (PP-Dol)1. Reaction R06259.
10. (GlcNAc)2 (Man)7 (PP-Dol)1 <=> (GlcNAc)2 (Man)8 (PP-Dol)1. Reaction R06260.
11. (GlcNAc)2 (Man)8 (PP-Dol)1 <=> (GlcNAc)2 (Man)9 (PP-Dol)1. Reaction R06261.
12. From the substrate of step 1: Dolichyl phosphate <=> Dolichyl beta-D-glucosyl phosphate. UDP-glucose + Dolichyl phosphate <=> UDP + Dolichyl beta-D-glucosyl phosphate (R01005, EC 2.4.1.117). Catalysed by dolichyl-phosphate beta-glucosyltransferase: CHLRE_16g652850v5.
13. Dolichyl beta-D-glucosyl phosphate + (GlcNAc)2 (Man)9 (PP-Dol)1 <=> (Glc)1 (GlcNAc)2 (Man)9 (PP-Dol)1. Dolichyl D-glucosyl phosphate + G00007 <=> Dolichyl phosphate + G10598 (R06262, EC 2.4.1.267). Catalysed by alpha-1,3-glucosyltransferase: CHLRE_16g690150v5.
14. (Glc)1 (GlcNAc)2 (Man)9 (PP-Dol)1 <=> (Glc)2 (GlcNAc)2 (Man)9 (PP-Dol)1. Dolichyl D-glucosyl phosphate + G10598 <=> Dolichyl phosphate + G10599 (R06263, EC 2.4.1.265). Catalysed by alpha-1,3-glucosyltransferase: CHLRE_09g414250v5.
15. (Glc)2 (GlcNAc)2 (Man)9 (PP-Dol)1 <=> (Glc)3 (GlcNAc)2 (Man)9 (PP-Dol)1. Reaction R06264.

Phylloquinone biosynthesis, chorismate (+ phytyl-PP) => phylloquinol (module M00932, partly present):
1. Chorismate <=> Isochorismate (R01717, EC 5.4.4.2). Catalysed by isochorismate synthase / 2-succinyl-5-enolpyruvyl-6-hydroxy-3-cyclohexene-1-carboxylate synthase / 2-succinyl-6-hydroxy-2,4-cyclohexadiene-1-carboxylate synthase / o-succinylbenzoate synthase: CHLRE_16g659050v5.
2. Isochorismate <=> 2-Succinyl-5-enolpyruvyl-6-hydroxy-3-cyclohexene-1-carboxylate. Isochorismate + 2-Oxoglutarate <=> 2-Succinyl-5-enolpyruvyl-6-hydroxy-3-cyclohexene-1-carboxylate + CO2 (R08165, EC 2.2.1.9). Catalysed by isochorismate synthase / 2-succinyl-5-enolpyruvyl-6-hydroxy-3-cyclohexene-1-carboxylate synthase / 2-succinyl-6-hydroxy-2,4-cyclohexadiene-1-carboxylate synthase / o-succinylbenzoate synthase: CHLRE_16g659050v5.
3. 2-Succinyl-5-enolpyruvyl-6-hydroxy-3-cyclohexene-1-carboxylate <=> (1R,6R)-6-Hydroxy-2-succinylcyclohexa-2,4-diene-1-carboxylate. 2-Succinyl-5-enolpyruvyl-6-hydroxy-3-cyclohexene-1-carboxylate <=> (1R,6R)-6-Hydroxy-2-succinylcyclohexa-2,4-diene-1-carboxylate + Pyruvate (R08166, EC 4.2.99.20). Catalysed by isochorismate synthase / 2-succinyl-5-enolpyruvyl-6-hydroxy-3-cyclohexene-1-carboxylate synthase / 2-succinyl-6-hydroxy-2,4-cyclohexadiene-1-carboxylate synthase / o-succinylbenzoate synthase: CHLRE_16g659050v5.
4. (1R,6R)-6-Hydroxy-2-succinylcyclohexa-2,4-diene-1-carboxylate <=> 2-Succinylbenzoate. 2-Succinylbenzoate + H2O <=> (1R,6R)-6-Hydroxy-2-succinylcyclohexa-2,4-diene-1-carboxylate (R04031, EC 4.2.1.113). Catalysed by isochorismate synthase / 2-succinyl-5-enolpyruvyl-6-hydroxy-3-cyclohexene-1-carboxylate synthase / 2-succinyl-6-hydroxy-2,4-cyclohexadiene-1-carboxylate synthase / o-succinylbenzoate synthase: CHLRE_16g659050v5.
5. 2-Succinylbenzoate <=> 2-Succinylbenzoyl-CoA. ATP + 2-Succinylbenzoate + CoA <=> AMP + Diphosphate + 2-Succinylbenzoyl-CoA (R04030, EC 6.2.1.26). Catalysed by o-succinylbenzoate---CoA ligase: CHLRE_01g030900v5.
6. 2-Succinylbenzoyl-CoA <=> 1,4-Dihydroxy-2-naphthoyl-CoA. 2-Succinylbenzoyl-CoA <=> 1,4-Dihydroxy-2-naphthoyl-CoA + H2O (R07263, EC 4.1.3.36). Catalysed by naphthoate synthase: CHLRE_02g114250v5.
7. 1,4-Dihydroxy-2-naphthoyl-CoA <=> 1,4-Dihydroxy-2-naphthoate. Reaction R07262.
8. 1,4-Dihydroxy-2-naphthoate <=> 2-Carboxy-1,4-naphthoquinone. Reaction R12254.
9. 2-Carboxy-1,4-naphthoquinone + Phytyl diphosphate <=> 2-Phytyl-1,4-naphthoquinone. Phytyl diphosphate + 2-Carboxy-1,4-naphthoquinone <=> 2-Phytyl-1,4-naphthoquinone + Diphosphate + CO2 (R12255, EC 2.5.1.130). Catalysed by 2-carboxy-1,4-naphthoquinone phytyltransferase: CHLRE_04g219787v5.
10. 2-Phytyl-1,4-naphthoquinone <=> Demethylphylloquinol. 2-Phytyl-1,4-naphthoquinone + NADPH + H+ <=> Demethylphylloquinol + NADP+ (R11061, EC 1.6.5.12). Catalysed by demethylphylloquinone reductase: CHLRE_16g671000v5.
11. Demethylphylloquinol <=> Phylloquinol. Demethylphylloquinol + S-Adenosyl-L-methionine <=> Phylloquinol + S-Adenosyl-L-homocysteine (R04994, EC 2.1.1.329). Catalysed by demethylphylloquinol methyltransferase: CHLRE_02g084300v5.

Histidine biosynthesis, PRPP => histidine (module M00026, partly present):
1. 5-Phospho-alpha-D-ribose 1-diphosphate <=> 1-(5-Phospho-D-ribosyl)-ATP. Reaction R01071.
2. 1-(5-Phospho-D-ribosyl)-ATP <=> Phosphoribosyl-AMP. 1-(5-Phospho-D-ribosyl)-ATP + H2O <=> Phosphoribosyl-AMP + Diphosphate (R04035, EC 3.6.1.31). Catalysed by phosphoribosyl-AMP cyclohydrolase / phosphoribosyl-ATP pyrophosphohydrolase: CHLRE_13g576650v5.
3. Phosphoribosyl-AMP <=> 5-(5-Phospho-D-ribosylaminoformimino)-1-(5-phosphoribosyl)-imidazole-4-carboxamide. Phosphoribosyl-AMP + H2O <=> 5-(5-Phospho-D-ribosylaminoformimino)-1-(5-phosphoribosyl)-imidazole-4-carboxamide (R04037, EC 3.5.4.19). Catalysed by phosphoribosyl-AMP cyclohydrolase / phosphoribosyl-ATP pyrophosphohydrolase: CHLRE_13g576650v5.
4. 5-(5-Phospho-D-ribosylaminoformimino)-1-(5-phosphoribosyl)-imidazole-4-carboxamide <=> N-(5'-Phospho-D-1'-ribulosylformimino)-5-amino-1-(5''-phospho-D-ribosyl)-4-imidazolecarboxamide (R04640, EC 5.3.1.16). Catalysed by phosphoribosylformimino-5-aminoimidazole carboxamide ribotide isomerase: CHLRE_12g495300v5.
5. N-(5'-Phospho-D-1'-ribulosylformimino)-5-amino-1-(5''-phospho-D-ribosyl)-4-imidazolecarboxamide <=> D-erythro-1-(Imidazol-4-yl)glycerol 3-phosphate. N-(5'-Phospho-D-1'-ribulosylformimino)-5-amino-1-(5''-phospho-D-ribosyl)-4-imidazolecarboxamide + L-Glutamine <=> D-erythro-1-(Imidazol-4-yl)glycerol 3-phosphate + 1-(5'-Phosphoribosyl)-5-amino-4-imidazolecarboxamide + L-Glutamate (R04558, EC 4.3.2.10). Catalysed by imidazole glycerol-phosphate synthase: CHLRE_11g481500v5.
6. D-erythro-1-(Imidazol-4-yl)glycerol 3-phosphate <=> 3-(Imidazol-4-yl)-2-oxopropyl phosphate. D-erythro-1-(Imidazol-4-yl)glycerol 3-phosphate <=> 3-(Imidazol-4-yl)-2-oxopropyl phosphate + H2O (R03457, EC 4.2.1.19). Catalysed by imidazoleglycerol-phosphate dehydratase: CHLRE_02g103850v5.
7. 3-(Imidazol-4-yl)-2-oxopropyl phosphate <=> L-Histidinol phosphate. L-Histidinol phosphate + 2-Oxoglutarate <=> 3-(Imidazol-4-yl)-2-oxopropyl phosphate + L-Glutamate (R03243, EC 2.6.1.9). Catalysed by histidinol-phosphate aminotransferase: CHLRE_16g672385v5.
8. L-Histidinol phosphate <=> L-Histidinol. Reaction R03013.
9. L-Histidinol <=> L-Histidinal. L-Histidinol + NAD+ <=> L-Histidinal + NADH + H+ (R03012, EC 1.1.1.23). Catalysed by histidinol dehydrogenase: CHLRE_02g077350v5.
10. L-Histidinal <=> L-Histidine. L-Histidinal + H2O + NAD+ <=> L-Histidine + NADH + H+ (R01163, EC 1.1.1.23). Catalysed by histidinol dehydrogenase: CHLRE_02g077350v5.

De novo purine biosynthesis, PRPP + glutamine => IMP (module M00048, partly present):
1. 5-Phospho-alpha-D-ribose 1-diphosphate + L-Glutamine <=> 5-Phosphoribosylamine. Reaction R01072.
2. 5-Phosphoribosylamine <=> 5'-Phosphoribosylglycinamide. ATP + 5-Phosphoribosylamine + Glycine <=> ADP + Orthophosphate + 5'-Phosphoribosylglycinamide (R04144, EC 6.3.4.13). Catalysed by phosphoribosylamine---glycine ligase: CHLRE_18g749497v5.
3. 5'-Phosphoribosylglycinamide <=> 5'-Phosphoribosyl-N-formylglycinamide. 10-Formyltetrahydrofolate + 5'-Phosphoribosylglycinamide <=> Tetrahydrofolate + 5'-Phosphoribosyl-N-formylglycinamide (R04325, EC 2.1.2.2). Catalysed by phosphoribosylglycinamide formyltransferase: CHLRE_12g550700v5.
4. 5'-Phosphoribosyl-N-formylglycinamide <=> 2-(Formamido)-N1-(5'-phosphoribosyl)acetamidine. ATP + 5'-Phosphoribosyl-N-formylglycinamide + L-Glutamine + H2O <=> ADP + Orthophosphate + 2-(Formamido)-N1-(5'-phosphoribosyl)acetamidine + L-Glutamate (R04463, EC 6.3.5.3). Catalysed by phosphoribosylformylglycinamidine synthase: CHLRE_08g364800v5.
5. 2-(Formamido)-N1-(5'-phosphoribosyl)acetamidine <=> Aminoimidazole ribotide. ATP + 2-(Formamido)-N1-(5'-phosphoribosyl)acetamidine <=> ADP + Orthophosphate + Aminoimidazole ribotide (R04208, EC 6.3.3.1). Catalysed by phosphoribosylformylglycinamidine cyclo-ligase: CHLRE_07g318750v5.
6. Aminoimidazole ribotide <=> 5-Carboxyamino-1-(5-phospho-D-ribosyl)imidazole. Reaction R07404.
7. 5-Carboxyamino-1-(5-phospho-D-ribosyl)imidazole <=> 1-(5-Phospho-D-ribosyl)-5-amino-4-imidazolecarboxylate. Reaction R07405.
  Alternative to steps 6-7: Aminoimidazole ribotide <=> 1-(5-Phospho-D-ribosyl)-5-amino-4-imidazolecarboxylate. 1-(5-Phospho-D-ribosyl)-5-amino-4-imidazolecarboxylate <=> Aminoimidazole ribotide + CO2 (R04209, EC 4.1.1.21). Catalysed by phosphoribosylaminoimidazole carboxylase: CHLRE_12g503300v5.
8. 1-(5-Phospho-D-ribosyl)-5-amino-4-imidazolecarboxylate <=> 1-(5'-Phosphoribosyl)-5-amino-4-(N-succinocarboxamide)-imidazole. ATP + 1-(5-Phospho-D-ribosyl)-5-amino-4-imidazolecarboxylate + L-Aspartate <=> ADP + Orthophosphate + 1-(5'-Phosphoribosyl)-5-amino-4-(N-succinocarboxamide)-imidazole (R04591, EC 6.3.2.6). Catalysed by phosphoribosylaminoimidazole-succinocarboxamide synthase: CHLRE_03g202113v5.
9. 1-(5'-Phosphoribosyl)-5-amino-4-(N-succinocarboxamide)-imidazole <=> 1-(5'-Phosphoribosyl)-5-amino-4-imidazolecarboxamide. Reaction R04559.
10. 1-(5'-Phosphoribosyl)-5-amino-4-imidazolecarboxamide <=> 1-(5'-Phosphoribosyl)-5-formamido-4-imidazolecarboxamide. 10-Formyltetrahydrofolate + 1-(5'-Phosphoribosyl)-5-amino-4-imidazolecarboxamide <=> Tetrahydrofolate + 1-(5'-Phosphoribosyl)-5-formamido-4-imidazolecarboxamide (R04560, EC 2.1.2.3). Catalysed by phosphoribosylaminoimidazolecarboxamide formyltransferase / IMP cyclohydrolase: CHLRE_12g537581v5.
11. 1-(5'-Phosphoribosyl)-5-formamido-4-imidazolecarboxamide <=> IMP. IMP + H2O <=> 1-(5'-Phosphoribosyl)-5-formamido-4-imidazolecarboxamide (R01127, EC 3.5.4.10). Catalysed by phosphoribosylaminoimidazolecarboxamide formyltransferase / IMP cyclohydrolase: CHLRE_12g537581v5.

Methionine salvage pathway (module M00034, partly present):
1. L-Methionine <=> S-Adenosyl-L-methionine. Orthophosphate + Diphosphate + S-Adenosyl-L-methionine <=> ATP + L-Methionine + H2O (R00177, EC 2.5.1.6). Catalysed by S-adenosylmethionine synthetase: CHLRE_06g250200v5.
2. S-Adenosyl-L-methionine <=> S-Adenosylmethioninamine. S-Adenosyl-L-methionine + H+ <=> S-Adenosylmethioninamine + CO2 (R00178, EC 4.1.1.50). Catalysed by S-adenosylmethionine decarboxylase: CHLRE_03g205900v5.
3. S-Adenosylmethioninamine <=> 5'-Methylthioadenosine. S-Adenosylmethioninamine + Putrescine <=> 5'-Methylthioadenosine + Spermidine (R01920, EC 2.5.1.16). Catalysed by spermidine synthase: CHLRE_12g558450v5.
4. 5'-Methylthioadenosine <=> 5-Methylthio-D-ribose. 5'-Methylthioadenosine + H2O <=> Adenine + 5-Methylthio-D-ribose (R01401, EC 3.2.2.16). Catalysed by 5'-methylthioadenosine nucleosidase: CHLRE_03g162550v5.
5. 5-Methylthio-D-ribose <=> S-Methyl-5-thio-D-ribose 1-phosphate. ATP + 5-Methylthio-D-ribose <=> ADP + S-Methyl-5-thio-D-ribose 1-phosphate (R04143, EC 2.7.1.100). Catalysed by 5-methylthioribose kinase: CHLRE_16g673550v5.
6. S-Methyl-5-thio-D-ribose 1-phosphate <=> S-Methyl-5-thio-D-ribulose 1-phosphate. Reaction R04420.
7. S-Methyl-5-thio-D-ribulose 1-phosphate <=> 2,3-Diketo-5-methylthiopentyl-1-phosphate. S-Methyl-5-thio-D-ribulose 1-phosphate <=> 2,3-Diketo-5-methylthiopentyl-1-phosphate + H2O (R07392, EC 4.2.1.109). Catalysed by methylthioribulose 1-phosphate dehydratase / enolase-phosphatase E1: CHLRE_01g016528v5.
8. 2,3-Diketo-5-methylthiopentyl-1-phosphate <=> 2-Hydroxy-3-keto-5-methylthiopentenyl-1-phosphate. Reaction R07393.
9. 2-Hydroxy-3-keto-5-methylthiopentenyl-1-phosphate <=> 1,2-Dihydroxy-5-(methylthio)pent-1-en-3-one. Reaction R07394.
  Alternative to steps 8-9: 2,3-Diketo-5-methylthiopentyl-1-phosphate <=> 1,2-Dihydroxy-5-(methylthio)pent-1-en-3-one. 2,3-Diketo-5-methylthiopentyl-1-phosphate + H2O <=> 1,2-Dihydroxy-5-(methylthio)pent-1-en-3-one + Orthophosphate (R07395, EC 3.1.3.77). Catalysed by methylthioribulose 1-phosphate dehydratase / enolase-phosphatase E1: CHLRE_01g016528v5.
10. 1,2-Dihydroxy-5-(methylthio)pent-1-en-3-one <=> 4-Methylthio-2-oxobutanoic acid. 1,2-Dihydroxy-5-(methylthio)pent-1-en-3-one + Oxygen <=> 4-Methylthio-2-oxobutanoic acid + Formate (R07364, EC 1.13.11.54). Catalysed by 1,2-dihydroxy-3-keto-5-methylthiopentene dioxygenase: CHLRE_12g542850v5.
11. 4-Methylthio-2-oxobutanoic acid => L-Methionine. Reaction R07396 or R12507.

Leucine degradation, leucine => acetoacetate + acetyl-CoA (module M00036, partly present):
1. L-Leucine <=> 4-Methyl-2-oxopentanoate. L-Leucine + 2-Oxoglutarate <=> 4-Methyl-2-oxopentanoate + L-Glutamate (R01090, EC 2.6.1.42). Catalysed by branched-chain amino acid aminotransferase: CHLRE_02g081400v5, CHLRE_05g245900v5.
2. 4-Methyl-2-oxopentanoate + Enzyme N6-(lipoyl)lysine => [Dihydrolipoyllysine-residue (2-methylpropanoyl)transferase] S-(3-methylbutanoyl)dihydrolipoyllysine. 4-Methyl-2-oxopentanoate + Thiamin diphosphate <=> 3-Methyl-1-hydroxybutyl-ThPP + CO2 (R07601, EC 1.2.4.4). Catalysed by 2-oxoisovalerate dehydrogenase E1 component subunit alpha: CHLRE_12g539900v5; 2-oxoisovalerate dehydrogenase E1 component subunit beta: CHLRE_06g311050v5. Then: 3-Methyl-1-hydroxybutyl-ThPP + Enzyme N6-(lipoyl)lysine <=> [Dihydrolipoyllysine-residue (2-methylpropanoyl)transferase] S-(3-methylbutanoyl)dihydrolipoyllysine + Thiamin diphosphate (R07602, EC 1.2.4.4). Catalysed by 2-oxoisovalerate dehydrogenase E1 component subunit alpha: CHLRE_12g539900v5; 2-oxoisovalerate dehydrogenase E1 component subunit beta: CHLRE_06g311050v5.
3. [Dihydrolipoyllysine-residue (2-methylpropanoyl)transferase] S-(3-methylbutanoyl)dihydrolipoyllysine <=> 3-Methylbutanoyl-CoA + Enzyme N6-(dihydrolipoyl)lysine. Reaction R04097.
4. Enzyme N6-(dihydrolipoyl)lysine <=> Enzyme N6-(lipoyl)lysine. Reaction R07618 (CHLRE_01g016514v5, CHLRE_18g749847v5), as in step 6 of module M00009.
5. From the product of step 3: 3-Methylbutanoyl-CoA <=> 3-Methylcrotonyl-CoA. 3-Methylbutanoyl-CoA + FAD <=> 3-Methylcrotonyl-CoA + FADH2 (R04095, EC 1.3.8.4, 1.3.8.7). Catalysed by acyl-CoA dehydrogenase: CHLRE_16g675850v5; isovaleryl-CoA dehydrogenase: CHLRE_06g296400v5.
6. 3-Methylcrotonyl-CoA <=> 3-Methylglutaconyl-CoA. ATP + 3-Methylcrotonyl-CoA + HCO3- <=> ADP + Orthophosphate + 3-Methylglutaconyl-CoA (R04138, EC 6.4.1.4). Catalysed by 3-methylcrotonyl-CoA carboxylase beta subunit: CHLRE_03g181200v5.
7. 3-Methylglutaconyl-CoA <=> (S)-3-Hydroxy-3-methylglutaryl-CoA. (S)-3-Hydroxy-3-methylglutaryl-CoA <=> 3-Methylglutaconyl-CoA + H2O (R02085, EC 4.2.1.18). Catalysed by methylglutaconyl-CoA hydratase: CHLRE_02g091850v5.
8. (S)-3-Hydroxy-3-methylglutaryl-CoA <=> Acetoacetate. (S)-3-Hydroxy-3-methylglutaryl-CoA <=> Acetyl-CoA + Acetoacetate (R01360, EC 4.1.3.4). Catalysed by hydroxymethylglutaryl-CoA lyase: CHLRE_12g485550v5.

Cholesterol biosynthesis, FPP => cholesterol (module M00101, partly present):
1. trans,trans-Farnesyl diphosphate <=> Presqualene diphosphate. 2 trans,trans-Farnesyl diphosphate <=> Diphosphate + Presqualene diphosphate (R00702, EC 2.5.1.21). Catalysed by farnesyl-diphosphate farnesyltransferase: CHLRE_03g175250v5.
2. Presqualene diphosphate <=> Squalene. Presqualene diphosphate + NADPH + H+ <=> Diphosphate + Squalene + NADP+ (R02872, EC 2.5.1.21). Catalysed by farnesyl-diphosphate farnesyltransferase: CHLRE_03g175250v5.
3. Squalene <=> (S)-2,3-Epoxysqualene. Squalene + Oxygen + [Reduced NADPH---hemoprotein reductase] <=> (S)-2,3-Epoxysqualene + [Oxidized NADPH---hemoprotein reductase] + H2O (R02874, EC 1.14.14.17). Catalysed by squalene monooxygenase: CHLRE_17g734644v5.
4. (S)-2,3-Epoxysqualene <=> Lanosterol. Reaction R03199.
5. Lanosterol <=> 4,4-Dimethyl-5alpha-cholesta-8,14,24-trien-3beta-ol. Lanosterol + 3 [Reduced NADPH---hemoprotein reductase] + 3 Oxygen <=> 4,4-Dimethyl-5alpha-cholesta-8,14,24-trien-3beta-ol + Formate + 3 [Oxidized NADPH---hemoprotein reductase] + 4 H2O (R05640, EC 1.14.14.154). Catalysed by sterol 14alpha-demethylase: CHLRE_02g092350v5.
6. 4,4-Dimethyl-5alpha-cholesta-8,14,24-trien-3beta-ol <=> 14-Demethyllanosterol. Reaction R05639.
7. 14-Demethyllanosterol <=> 4alpha-Methylzymosterol-4-carboxylate. Reaction R07509.
8. 4alpha-Methylzymosterol-4-carboxylate <=> 3-Keto-4-methylzymosterol. 4alpha-Methylzymosterol-4-carboxylate + NADP+ <=> 3-Keto-4-methylzymosterol + NADPH + H+ + CO2 (R07494, EC 1.1.1.170). Catalysed by sterol-4alpha-carboxylate 3-dehydrogenase (decarboxylating): CHLRE_12g518650v5.
9. 3-Keto-4-methylzymosterol <=> 4alpha-Methylzymosterol. Reaction R07495.
10. 4alpha-Methylzymosterol <=> 4alpha-Carboxy-5alpha-cholesta-8,24-dien-3beta-ol. Reaction R12403.
11. 4alpha-Carboxy-5alpha-cholesta-8,24-dien-3beta-ol <=> Zymosterone. 4alpha-Carboxy-5alpha-cholesta-8,24-dien-3beta-ol + NADP+ <=> Zymosterone + NADPH + H+ + CO2 (R12404, EC 1.1.1.170). Catalysed by sterol-4alpha-carboxylate 3-dehydrogenase (decarboxylating): CHLRE_12g518650v5.
12. Zymosterone <=> Zymosterol. Reaction R12405.
13. Zymosterol <=> 5alpha-Cholest-8-en-3beta-ol. Reaction R07498.
14. 5alpha-Cholest-8-en-3beta-ol <=> Lathosterol. Lathosterol <=> 5alpha-Cholest-8-en-3beta-ol (R03353, EC 5.3.3.5). Catalysed by cholestenol Delta-isomerase: CHLRE_12g557900v5.
15. Lathosterol <=> 7-Dehydrocholesterol. Lathosterol + 2 Ferrocytochrome b5 + Oxygen + 2 H+ <=> 7-Dehydrocholesterol + 2 Ferricytochrome b5 + 2 H2O (R07215, EC 1.14.19.20). Catalysed by Delta7-sterol 5-desaturase: CHLRE_16g663950v5.
16. 7-Dehydrocholesterol <=> Cholesterol. Reaction R01451 or R01456.

Pimeloyl-ACP biosynthesis, BioC-BioH pathway, malonyl-ACP => pimeloyl-ACP (module M00572, partly present):
1. Malonyl-[acyl-carrier protein] <=> Malonyl-[acp] methyl ester. Reaction R09543.
2. Malonyl-[acp] methyl ester <=> 3-Ketoglutaryl-[acp] methyl ester. Malonyl-[acp] methyl ester + Malonyl-[acyl-carrier protein] <=> 3-Ketoglutaryl-[acp] methyl ester + CO2 + Acyl-carrier protein (R10115, EC 2.3.1.179). Catalysed by 3-oxoacyl-[acyl-carrier-protein] synthase II: CHLRE_07g335300v5, CHLRE_10g438050v5, CHLRE_11g467723v5.
3. 3-Ketoglutaryl-[acp] methyl ester <=> 3-Hydroxyglutaryl-[acp] methyl ester. 3-Ketoglutaryl-[acp] methyl ester + NADPH + H+ <=> 3-Hydroxyglutaryl-[acp] methyl ester + NADP+ (R10116, EC 1.1.1.100). Catalysed by 3-oxoacyl-[acyl-carrier protein] reductase: CHLRE_03g172000v5, CHLRE_03g213313v5.
4. 3-Hydroxyglutaryl-[acp] methyl ester <=> Enoylglutaryl-[acp] methyl ester. 3-Hydroxyglutaryl-[acp] methyl ester <=> Enoylglutaryl-[acp] methyl ester + H2O (R10117, EC 4.2.1.59). Catalysed by 3-hydroxyacyl-[acyl-carrier-protein] dehydratase: CHLRE_03g208050v5.
5. Enoylglutaryl-[acp] methyl ester <=> Glutaryl-[acp] methyl ester. Enoylglutaryl-[acp] methyl ester + NADPH + H+ <=> Glutaryl-[acp] methyl ester + NADP+ (R10118, EC 1.3.1.10). Catalysed by enoyl-[acyl-carrier protein] reductase I: CHLRE_06g294950v5.
6. Glutaryl-[acp] methyl ester <=> 3-Ketopimeloyl-[acp] methyl ester. Glutaryl-[acp] methyl ester + Malonyl-[acyl-carrier protein] <=> 3-Ketopimeloyl-[acp] methyl ester + CO2 + Acyl-carrier protein (R10119, EC 2.3.1.179). Catalysed by 3-oxoacyl-[acyl-carrier-protein] synthase II: CHLRE_07g335300v5, CHLRE_10g438050v5, CHLRE_11g467723v5.
7. 3-Ketopimeloyl-[acp] methyl ester <=> 3-Hydroxypimeloyl-[acp] methyl ester. 3-Ketopimeloyl-[acp] methyl ester + NADPH + H+ <=> 3-Hydroxypimeloyl-[acp] methyl ester + NADP+ (R10120, EC 1.1.1.100). Catalysed by 3-oxoacyl-[acyl-carrier protein] reductase: CHLRE_03g172000v5, CHLRE_03g213313v5.
8. 3-Hydroxypimeloyl-[acp] methyl ester <=> Enoylpimeloyl-[acp] methyl ester. 3-Hydroxypimeloyl-[acp] methyl ester <=> Enoylpimeloyl-[acp] methyl ester + H2O (R10121, EC 4.2.1.59). Catalysed by 3-hydroxyacyl-[acyl-carrier-protein] dehydratase: CHLRE_03g208050v5.
9. Enoylpimeloyl-[acp] methyl ester <=> Pimeloyl-[acyl-carrier protein] methyl ester. Enoylpimeloyl-[acp] methyl ester + NADPH + H+ <=> Pimeloyl-[acyl-carrier protein] methyl ester + NADP+ (R10122, EC 1.3.1.10). Catalysed by enoyl-[acyl-carrier protein] reductase I: CHLRE_06g294950v5.
10. Pimeloyl-[acyl-carrier protein] methyl ester <=> Pimeloyl-[acyl-carrier protein]. Reaction R09725.

Heme biosynthesis, bacteria, glutamyl-tRNA => coproporphyrin III => heme (module M00926, partly present):
1. L-Glutamyl-tRNA(Glu) <=> (S)-4-Amino-5-oxopentanoate. Reaction R04109 (CHLRE_07g342150v5), as in step 2 of module M00121.
2. (S)-4-Amino-5-oxopentanoate <=> 5-Aminolevulinate. Reaction R02272 (CHLRE_03g158000v5), as in step 3 of module M00121.
3. 5-Aminolevulinate <=> Porphobilinogen. Reaction R00036 (CHLRE_02g091050v5), as in step 4 of module M00121.
4. Porphobilinogen <=> Hydroxymethylbilane. Reaction R00084 (CHLRE_02g113850v5, CHLRE_16g663900v5), as in step 5 of module M00121.
5. Hydroxymethylbilane <=> Uroporphyrinogen III. Reaction R03165 (CHLRE_09g409100v5), as in step 6 of module M00121.
6. Uroporphyrinogen III <=> Coproporphyrinogen III. Reaction R03197 (CHLRE_02g076300v5, CHLRE_11g467700v5), as in step 7 of module M00121.
7. Coproporphyrinogen III <=> Coproporphyrin III. Coproporphyrinogen III + 3 Oxygen <=> Coproporphyrin III + 3 Hydrogen peroxide (R04178, EC 1.3.3.15). Catalysed by protoporphyrinogen/coproporphyrinogen III oxidase: CHLRE_09g396300v5.
8. Coproporphyrin III <=> Fe-coproporphyrin III. Fe-coproporphyrin III + 2 H+ <=> Coproporphyrin III + Fe2+ (R11329, EC 4.99.1.9). Catalysed by protoporphyrin/coproporphyrin ferrochelatase: CHLRE_07g339750v5.
9. Fe-coproporphyrin III <=> Heme. Reaction R11522.

Purine degradation, xanthine => urea (module M00546, partly present):
1. Xanthine <=> Urate. Xanthine + NAD+ + H2O <=> Urate + NADH + H+ (R02103, EC 1.17.1.4). Catalysed by xanthine dehydrogenase/oxidase: CHLRE_12g545101v5. Alternatively: Xanthine + H2O + Oxygen <=> Urate + Hydrogen peroxide (R02107, EC 1.17.3.2). Catalysed by xanthine dehydrogenase/oxidase: CHLRE_12g545101v5.
2. Urate <=> 5-Hydroxyisourate. Urate + Oxygen + H2O <=> 5-Hydroxyisourate + Hydrogen peroxide (R02106, EC 1.7.3.3). Catalysed by urate oxidase: CHLRE_12g504950v5. Alternatively: Urate + NADH + H+ + Oxygen <=> 5-Hydroxyisourate + NAD+ + H2O (R09514, EC 1.14.13.113). Catalysed by FAD-dependent urate hydroxylase: CHLRE_06g288150v5.
3. 5-Hydroxyisourate <=> 5-Hydroxy-2-oxo-4-ureido-2,5-dihydro-1H-imidazole-5-carboxylate. 5-Hydroxyisourate + H2O <=> 5-Hydroxy-2-oxo-4-ureido-2,5-dihydro-1H-imidazole-5-carboxylate (R06601, EC 3.5.2.17). Catalysed by 5-hydroxyisourate hydrolase / 2-oxo-4-hydroxy-4-carboxy-5-ureidoimidazoline decarboxylase: CHLRE_17g735950v5.
4. 5-Hydroxy-2-oxo-4-ureido-2,5-dihydro-1H-imidazole-5-carboxylate <=> (S)-Allantoin. 5-Hydroxy-2-oxo-4-ureido-2,5-dihydro-1H-imidazole-5-carboxylate <=> (S)-Allantoin + CO2 (R06604, EC 4.1.1.97). Catalysed by 5-hydroxyisourate hydrolase / 2-oxo-4-hydroxy-4-carboxy-5-ureidoimidazoline decarboxylase: CHLRE_17g735950v5.
5. (S)-Allantoin <=> Allantoate. (S)-Allantoin + H2O <=> Allantoate (R02425, EC 3.5.2.5). Catalysed by allantoinase: CHLRE_13g592050v5.
6. Allantoate <=> Urea. Reaction R02422.

Siroheme biosynthesis, glutamyl-tRNA => siroheme (module M00846, partly present):
1. L-Glutamyl-tRNA(Glu) <=> (S)-4-Amino-5-oxopentanoate. Reaction R04109 (CHLRE_07g342150v5), as in step 2 of module M00121.
2. (S)-4-Amino-5-oxopentanoate <=> 5-Aminolevulinate. Reaction R02272 (CHLRE_03g158000v5), as in step 3 of module M00121.
3. 5-Aminolevulinate <=> Porphobilinogen. Reaction R00036 (CHLRE_02g091050v5), as in step 4 of module M00121.
4. Porphobilinogen <=> Hydroxymethylbilane. Reaction R00084 (CHLRE_02g113850v5, CHLRE_16g663900v5), as in step 5 of module M00121.
5. Hydroxymethylbilane <=> Uroporphyrinogen III. Reaction R03165 (CHLRE_09g409100v5), as in step 6 of module M00121.
6. Uroporphyrinogen III <=> Precorrin 2. 2 S-Adenosyl-L-methionine + Uroporphyrinogen III <=> 2 S-Adenosyl-L-homocysteine + Precorrin 2 (R03194, EC 2.1.1.107). Catalysed by uroporphyrin-III C-methyltransferase: CHLRE_09g396401v5.
7. Precorrin 2 <=> Sirohydrochlorin. Reaction R03947.
8. Sirohydrochlorin <=> Siroheme. Siroheme + 2 H+ <=> Fe2+ + Sirohydrochlorin (R02864, EC 4.99.1.4). Catalysed by sirohydrochlorin ferrochelatase: CHLRE_04g214100v5.

Adenine ribonucleotide degradation, AMP => Urate (module M00958, partly present):
1. AMP <=> IMP. AMP + H2O <=> IMP + Ammonia (R00181, EC 3.5.4.6). Catalysed by AMP deaminase: CHLRE_12g531700v5.
2. IMP <=> Inosine. IMP + H2O <=> Inosine + Orthophosphate (R01126, EC 3.1.3.5, 3.1.3.99, 3.1.3.-). Catalysed by 5'-nucleotidase: CHLRE_03g180450v5, CHLRE_03g180550v5, CHLRE_03g180600v5; 5'/3'-nucleotidase: CHLRE_10g436500v5; IMP and pyridine-specific 5'-nucleotidase: CHLRE_04g225750v5.
3. From the substrate of step 1: AMP <=> Adenosine. AMP + H2O <=> Adenosine + Orthophosphate (R00183, EC 3.1.3.5). Catalysed by 5'-nucleotidase: CHLRE_03g180450v5, CHLRE_03g180550v5, CHLRE_03g180600v5; 5'/3'-nucleotidase: CHLRE_10g436500v5.
4. Adenosine <=> Inosine. Reaction R01560.
5. Inosine <=> Hypoxanthine. Reaction R01863.
6. Hypoxanthine <=> Xanthine. Hypoxanthine + NAD+ + H2O <=> Xanthine + NADH + H+ (R01768, EC 1.17.1.4). Catalysed by xanthine dehydrogenase/oxidase: CHLRE_12g545101v5. Alternatively: Hypoxanthine + Oxygen + H2O <=> Xanthine + Hydrogen peroxide (R01769, EC 1.17.3.2). Catalysed by xanthine dehydrogenase/oxidase: CHLRE_12g545101v5.
7. Xanthine <=> Urate. Reaction R02103 (CHLRE_12g545101v5), as in step 1 of module M00546. Alternatively: Reaction R02107 (CHLRE_12g545101v5), as in step 1 of module M00546.

Ornithine-ammonia cycle (module M00978, partly present):
1. Ammonia <=> L-Glutamine. ATP + L-Glutamate + Ammonia <=> ADP + Orthophosphate + L-Glutamine (R00253, EC 6.3.1.2). Catalysed by glutamine synthetase: CHLRE_02g113200v5, CHLRE_03g207250v5, CHLRE_12g530600v5, CHLRE_12g530650v5.
